A KEGG organism pathway
Organism: Candidatus Karelsulcia muelleri BGSS (Prokaryotes > Bacteria > Bacteroidota > Karelsulcia)
Derived from the reference map by orthology, which does not show that the pathway is active here.

Reactions
- L-Glutamine => Ammonia + L-Glutamate. L-Glutamine + H2O <=> L-Glutamate + Ammonia (R00256, EC 6.3.5.5). Catalysed by carbamoyl-phosphate synthase large subunit: IM46_201; carbamoyl-phosphate synthase small subunit: IM46_205.
- L-Glutamine => Carbamoyl phosphate. 2 ATP + L-Glutamine + HCO3- + H2O <=> 2 ADP + Orthophosphate + L-Glutamate + Carbamoyl phosphate (R00575, EC 6.3.5.5). Catalysed by carbamoyl-phosphate synthase large subunit: IM46_201; carbamoyl-phosphate synthase small subunit: IM46_205.
- (S)-1-Pyrroline-5-carboxylate <=> L-Glutamate. (S)-1-Pyrroline-5-carboxylate + NAD+ + 2 H2O <=> L-Glutamate + NADH + H+ (R00707, EC 1.2.1.88). Catalysed by 1-pyrroline-5-carboxylate dehydrogenase: IM46_460.
- (S)-1-Pyrroline-5-carboxylate <=> L-Glutamate. (S)-1-Pyrroline-5-carboxylate + NADP+ + 2 H2O <=> L-Glutamate + NADPH + H+ (R00708, EC 1.2.1.88). Catalysed by 1-pyrroline-5-carboxylate dehydrogenase: IM46_460.
- L-Aspartate <=> Oxaloacetate. L-Aspartate + 2-Oxoglutarate <=> Oxaloacetate + L-Glutamate (R00355, EC 2.6.1.1). Catalysed by aspartate aminotransferase: IM46_381.
- L-Aspartate => N-(L-Arginino)succinate. ATP + L-Citrulline + L-Aspartate <=> AMP + Diphosphate + N-(L-Arginino)succinate (R01954, EC 6.3.4.5). Catalysed by argininosuccinate synthase: IM46_197.
- N-(L-Arginino)succinate => Fumarate. N-(L-Arginino)succinate <=> Fumarate + L-Arginine (R01086, EC 4.3.2.1). Catalysed by argininosuccinate lyase: IM46_464.

Name of this pathway: Alanine, aspartate and glutamate metabolism - Candidatus Karelsulcia muelleri BGSS
KEGG pathway smub00250
Class: Metabolism > Amino acid metabolism
